One subsystem of 1496.5986.PATRIC.KEGGprot.bhi (csbl/cdifficile_diet_interactions), a genome-scale metabolic model of an organism or community that the file does not name: 13 reactions and 35 genes.
The model file names no subsystems; reactions are grouped by the subsystem or pathway that their identifiers have in BiGG, VMH, KEGG or MetaCyc, so a group may be only a fragment of its pathway.
Identifiers like pdc:CDIF630_03092 are KEGG genes, often of other species, which seem to stand in for this genome's matching genes.

1. Phenylalanine Transaminase, EC 2.6.1.1, 2.6.1.5, 2.6.1.57
   L-Glutamate + Phenylpyruvate <-> 2-Oxoglutarate + L-Phenylalanine  (cytosol)
   Genes: pdc:CDIF630_03092 or cdf:CD630_13390 or phar:NCTC13077_00461 or mdv:C5Q96_00430 or cdf:CD630_15490 or cdf:CD630_01070 or cdf:CD630_23820 or cdf:CD630_22000 or tep:TepRe1_2041

2. L-phenylalanine:oxygen oxidoreductase (decarboxylating), EC 1.11.1.21, 1.11.1.7, 1.13.12.9
   O2 + L-Phenylalanine -> H2O + CO2 + 2-Phenylacetamide  (cytosol)

3. 2-phenylacetamide amidohydrolase, EC 3.5.1.4
   2-Phenylacetamide + H2O + H+ <-> NH3 + PACT  (cytosol)
   Genes: fbt:D770_25305 or vei:Veis_0353 or lagg:B0E33_10030

4. Phenylacetate-Coa Ligase, EC 6.2.1.30
   PACT + ATP + CoA -> Phenylacetyl-CoA + PPi + AMP + 2 H+  (cytosol)
   Genes: dalk:DSCA_28400 or dwd:DSCW_47150 or dba:Dbac_1405

5. N-Benzoylglycine amidohydrolase, EC 3.5.1.32
   Hippurate + H2O <-> Glycine + Benzoate  (cytosol)
   Genes: neo:CYG48_17335 or ngl:RG1141_CH37520 or rjg:CCGE525_33350 or cjj:CJJ81176_1004 or ngg:RG540_CH38170 or ear:CCG31310 or sht:KO02_09355 or bage:BADSM9389_38660 or cpau:EHF44_05290 or roy:G3A56_12125 or bapi:BBC0122_000750

6. Acetaldehyde Dehydrogenase (Acetylating), EC 1.2.1.10
   NAD + CoA + Acetaldehyde <-> NADH + Acetyl-CoA + H+  (cytosol)
   Genes: pdc:CDIF630_03250 or cdc:CD196_1792 or cdf:CD630_03340

7. Succinyl-CoA:acetyl-CoA C-acyltransferase, EC 2.3.1.-, 2.3.1.16, 2.3.1.174
   Acetyl-CoA + Succinyl-CoA <-> 3-Oxoadipyl-CoA + CoA  (cytosol)

8. 3-Hydroxyadipyl-Coa Dehydrogenase, EC 1.1.1.157, 1.1.1.35
   (3S)-3-Hydroxyadipyl-CoA + NAD <-> 3-Oxoadipyl-CoA + NADH + H+  (cytosol)
   Genes: cdf:CD630_10580

9. Phenylpropanoate:NAD+ delta2-oxidoreductase, EC 1.3.1.31
   NADH + H+ + (E)-Cinnamate <-> Phenylpropanoate + NAD  (cytosol)
   Genes: tep:TepRe1_1798 or twi:Thewi_0323

10. 3-phenylpropanoate,NADH:oxygen oxidoreductase (2,3-hydroxylating), EC 1.14.12.19
   NADH + O2 + H+ + Phenylpropanoate -> cis-3-(3-carboxyethyl)-3,5-cyclohexadiene-1,2-diol + NAD  (cytosol)
   Genes: mten:GWK48_09685

11. trans-Cinnamate,NADH:oxygen oxidoreductase (2,3-hydroxylating), EC 1.14.12.19
   NADH + O2 + H+ + (E)-Cinnamate -> cis-3-(3-Carboxyethenyl)-3,5-cyclohexadiene-1,2-diol + NAD  (cytosol)
   Genes: mten:GWK48_09685

12. Caffeoyl-CoA O-methyltransferase, EC 2.1.1.104
   Caffeoyl-CoA + S-Adenosyl-L-methionine <-> Feruloyl-CoA + S-Adenosyl-homocysteine + H+  (cytosol)
   Genes: bce:BC4378

13. Phenylpyruvate Dioxygenase, EC 1.13.11.27
   O2 + Phenylpyruvate -> 2-Hydroxyphenylacetate + CO2  (cytosol)
   Genes: eta:ETA_15010

Subsystem: Phenylalanine metabolism